2-Acyl-sn-glycero-3-phosphoethanolamine (N-C16:0) metabolism (SMP0700899)

Organism: [Clostridium] citroniae WAL-17108
Category: Metabolite Pathway / Metabolic
Propagated by homology from SMP0653518

Description
The metabolism of 1-Acyl-sn-glycero-3-phosphoethanolamine compounds represents a tightly coordinated sequence of biosynthetic and degradative processes that connect lipid metabolism with central carbon pathways such as glycolysis. The pathway typically begins with the formation of glycerol 3-phosphate, generated through the NADPH-dependent reduction of dihydroxyacetone phosphate (DHAP) by glycerol-3-phosphate dehydrogenase, linking the lipid pathway to glycolytic intermediates. This glycerol 3-phosphate then serves as a foundational scaffold for phospholipid biosynthesis. In the first acylation step, glycerol-3-phosphate acyltransferase transfers an acyl group from a corresponding acyl-CoA (such as lauroyl-, myristoyl-, or palmitoyl-CoA) to the sn-1 position, producing a lysophosphatidic acid (LysoPA) species. A second acyl chain, typically unsaturated, is added at the sn-2 position by 1-acylglycerol-3-phosphate O-acyltransferase, forming a fully acylated phosphatidic acid (PA). This PA is then activated by CDP-diglyceride synthetase using cytidine triphosphate (CTP) to yield CDP-diacylglycerol (CDP-DG), a key intermediate in the biosynthesis of phospholipids. Through the action of phosphatidylserine synthase, L-serine is incorporated to form phosphatidylserine (PS), which is subsequently decarboxylated by phosphatidylserine decarboxylase to produce phosphatidylethanolamine (PE). This PE can then undergo N-acylation of its ethanolamine headgroup, catalyzed by phospholipase A1, which transfers an additional acyl group (often saturated) from an acyl-CoA to form 1-Acyl-sn-glycero-3-phosphoethanolamine (N-acyl-PE). At this point, the N-acyl-PE molecule may function as a membrane-associated signaling or structural lipid. However, it can also be routed back into central metabolism. Glycerophosphoryl diester phosphodiesterase hydrolyzes the compound to yield 1-acyl-sn-glycerol 3-phosphate, ethanolamine, and a proton. The liberated ethanolamine is further catabolized by ethanolamine ammonia-lyase, which converts it into acetaldehyde and ammonia. Acetaldehyde is then oxidized by acetaldehyde dehydrogenase in the presence of NAD⁺ and Coenzyme A to form acetyl-CoA, a core metabolic intermediate that feeds directly into the TCA cycle or glycolysis via the acetyl-CoA.